One subsystem of 1382927.3 (emmamglass/PATHGENN), a genome-scale metabolic model of Helicobacter pylori oki898: 6 reactions and 5 genes.
The model file names no subsystems; reactions are grouped by the subsystem or pathway that their identifiers have in BiGG, VMH, KEGG or MetaCyc, so a group may be only a fragment of its pathway.
Identifiers like hpyo:HPOK113_1102 are KEGG genes, often of other species, which seem to stand in for this genome's matching genes.

1. Biotin:CoA ligase (AMP-forming), EC 6.2.1.11, 6.3.4.10, 6.3.4.11
   BIOT + ATP → Biotinyl-5-AMP + PPi  (cytosol)
   Genes: hpyo:HPOK113_1102

2. Biotinyl-5'-AMP:apo-[carboxylase] ligase (AMP-forming), EC 6.3.4.10, 6.3.4.11, 6.3.4.15
   Apo-[carboxylase] + Biotinyl-5-AMP ⇌ Holo-[carboxylase] + AMP + 2 H+  (cytosol)
   Genes: hpyo:HPOK113_1102

3. S-Adenosyl-L-Methionine:Malonyl-Coa O-Methyltransferase, EC 2.1.1.197
   Malonyl-CoA + S-Adenosyl-L-methionine ⇌ Malonyl-CoA methyl ester + S-Adenosyl-homocysteine  (cytosol)
   Genes: hpyb:HPOKI102_06655

4. 6-Carboxyhexanoyl-Coa:L-Alanine C-Carboxyhexanoyltransferase (Decarboxylating), EC 2.3.1.47
   Pimeloyl-CoA + L-Alanine + H+ ⇌ 8-Amino-7-oxononanoate + CoA + CO2  (cytosol)
   Genes: hpyj:HPOKI898_04015

5. 7,8-diaminonanoate transaminase, EC 2.6.1.62
   8-Amino-7-oxononanoate + S-Adenosyl-L-methionine ⇌ 7-8-Diaminononanoate + S-Adenosyl-4-methylthio-2-oxobutanoate  (cytosol)
   Genes: hpyj:HPOKI898_05110

6. 7,8-Diaminononanoate:carbon-dioxide cyclo-ligase, EC 6.3.3.3
   ATP + CO2 + 7-8-Diaminononanoate → Dethiobiotin + ADP + Phosphate + 3 H+  (cytosol)
   Genes: hpyc:HPOKI112_00175

Genes: hpyo:HPOK113_1102, hpyb:HPOKI102_06655, hpyj:HPOKI898_05110, hpyj:HPOKI898_04015, hpyc:HPOKI112_00175

Subsystem: Biotin metabolism